AGORA2 Acinetobacter calcoaceticus TG19593: Cell wall biosynthesis
Organism: Acinetobacter calcoaceticus TG19593
38 reactions and 34 genes.

reaction | equation | compartment | EC | gene rule | PMID
ADDGAL: dTDP-4-amino-4,6-dideoxy-D-glucose ammonia-lyase(dTDP-3-oxo-4,6-dideoxy-D-glucose-forming) | dTDP-4-amino-4,6-dideoxy-D-galactose <=> dTDP-3-oxo-4,6-dideoxy-D-glucose + Ammonium | cytosol | - | WP_017391914.1 or B791_RS0113485 | -
CDPEAS: R07384 | CMP + 2 H+ + Plasmenylethanolamine <=> 1-Alkenyl-2-acylglycerol + CDP-ethanolamine(1-) | cytosol | - | B791_RS0105415 or mraY [WP_003653822.1] | -
ETHAAL: Ethanolamine ammonia-lyase | Ethanolamine => Acetaldehyde + Ammonium | cytosol | 4.3.1.7 | B791_RS0115015 or B791_RS0115010 or (WP_017391897.1 or B791_RS0113330) | -
ETHAP: Ethanolamine phosphorylase | Ethanolamine + phosphate => (2-Aminoethyl)phosphonate + Hydrogen peroxide | cytosol | 4.99.1.- | B791_RS0118435 or WP_017392555.1 | -
G1PACT: glucosamine-1-phosphate N-acetyltransferase | Acetyl-CoA + D-Glucosamine 1-phosphate => N-Acetyl-D-glucosamine 1-phosphate + CoA + H+ | cytosol | 2.3.1.157 | 1221295.3.1290_5_4.peg | -
GLNSP1: glutamine synthetase (uaaAgld) | ATP + Ammonium + Undecaprenyl-diphospho-N-acetylmuramoyl-(N-acetylglucosamine)-L-alanyl-D-glutamyl-L-lysyl-D-alanyl-D-alanine => ADP + H+ + phosphate + Undecaprenyl-diphospho-N-acetylmuramoyl-(N-acetylglucosamine)-L-alanyl-D-glutaminyl-L-lysyl-D-alanyl-D-alanine | cytosol | 6.3.1.2 | B791_RS0113605 | -
HBCD: 3-hydroxybutyryl-CoA dehydrogenase | 3-hydroxyadipyl-CoA + NAD+ => 2 H+ + NADH + 3-Oxoadipyl-CoA | cytosol | 1.1.1.157 | - | -
HDG3PACT: Hexadecanoyl(palmitoyl)-glycerol-3-phosphate O-acyltransferase | Glycerol 3-phosphate + fa6coa,Iso-C16:0 CoA Isohexadecanoyl-CoA <=> 1-hexadecanoyl-sn-glycerol 3-phosphate + CoA | cytosol | - | B791_RS0100395 | -
PGAMT: phosphoglucosamine mutase | D-Glucosamine 1-phosphate <=> D-Glucosamine 6-phosphate | cytosol | 5.4.2.10 | 1221295.3.1210_3.peg | -
PGPGT: Polyglycerol-phosphate alpha-glucosyltransferase | Prenol-45n teichoic acid + 45 UDPglucose <=> 45 H+ + Prenol-45n teichoic acid-glucose substituted + 45 UDP | cytosol | - | B791_RS0117445 or B791_RS0107390 | -
SGAT: Stearoyl-glycerol-3-phosphate O-acyltransferase | Glycerol 3-phosphate + Stearoyl-CoA (n-C18:0CoA) => 1-octadecanoyl-sn-glycerol 3-phosphate + CoA | cytosol | - | B791_RS0100395 | -
TDG3PACT: Tetradecanoyl-CoA(myristoyl)-glycerol-3-phosphate O-acyltransferase | Glycerol 3-phosphate + Tetradecanoyl-CoA (n-C14:0CoA) <=> 1-tetradecanoyl-sn-glycerol 3-phosphate + CoA | cytosol | - | B791_RS0100395 | -
TDPDRE: DTDP-4-Dehydrorhamnose 3, 5-Epimerase | dTDP-4-dehydro-6-deoxy-alpha-D-glucose(2-) => dTDP-4-dehydro-6-deoxy-L-mannose(2-) | cytosol | 5.1.3.13 | - | -
TECA2S140: Myristoyl-lipoteichoic acid synthesis n=24 linked glucose substituted | Myristoyllipoteichoic acid (n=24), linked, unsubstituted + 24 UDPglucose <=> 24 H+ + Myristoyllipoteichoic acid (n=24), linked, glucose substituted + 24 UDP | cytosol | - | B791_RS0117445 or B791_RS0107390 | -
TECA2S160: Palmitoyl-lipoteichoic acid synthesis n=24 linked glucose substituted | Palmitoyllipoteichoic acid (n=24), linked, unsubstituted + 24 UDPglucose <=> 24 H+ + Palmitoyllipoteichoic acid (n=24), linked, glucose substituted + 24 UDP | cytosol | - | B791_RS0107390 or B791_RS0117445 | -
TECA2S180: Stearoyl-lipoteichoic acsd synthesis n=24 linked glucose substituted | Stearoyllipoteichoic acid (n=24), linked, unsubstituted + 24 UDPglucose <=> 24 H+ + Stearoyllipoteichoic acid (n=24), linked, glucose substituted + 24 UDP | cytosol | - | B791_RS0107390 or B791_RS0117445 | -
TECA2SAI15: Anteisopentadecanoyl-lipoteichoic acid synthesis n=24 linked glucose substituted | Anteisopentadecanoyllipoteichoic acid (n=24), linked, unsubstituted + 24 UDPglucose <=> Anteisopentadecanoyllipoteichoic acid (n=24), linked, glucose substituted + 24 H+ + 24 UDP | cytosol | - | B791_RS0117445 or B791_RS0107390 | -
TECA2SAI17: Anteisoheptadecanoyl-lipoteichoic acid synthesis n=24 linked glucose substituted | Anteisoheptadecanoyllipoteichoic acid (n=24), linked, unsubstituted + 24 UDPglucose <=> Anteisoheptadecanoyllipoteichoic acid (n=24), linked, glucose substituted + 24 H+ + 24 UDP | cytosol | - | B791_RS0117445 or B791_RS0107390 | -
TECA2SI14: Isotetradecanoyl-lipoteichoic acid synthesis n=24 linked glucose substituted | Isotetradecanoyllipoteichoic acid (n=24), linked, unsubstituted + 24 UDPglucose <=> 24 H+ + Isotetradecanoyllipoteichoic acid (n=24), linked, glucose substituted + 24 UDP | cytosol | - | B791_RS0117445 or B791_RS0107390 | -
TECA2SI15: Isopentadecanoyl-lipoteichoic acid synthesis n=24 linked glucose substituted | Isopentadecanoyllipoteichoic acid (n=24), linked, unsubstituted + 24 UDPglucose <=> 24 H+ + Isopentadecanoyllipoteichoic acid (n=24), linked, glucose substituted + 24 UDP | cytosol | - | B791_RS0117445 or B791_RS0107390 | -
TECA2SI16: Isohexadecanoyl-lipoteichoic acid synthesis n=24 linked glucose substituted | Isohexadecanoyllipoteichoic acid (n=24), linked, unsubstituted + 24 UDPglucose <=> 24 H+ + Isohexadecanoyllipoteichoic acid (n=24), linked, glucose substituted + 24 UDP | cytosol | - | B791_RS0107390 or B791_RS0117445 | -
TECA2SI17: Isoheptadecanoyl-lipoteichoic acid synthesis n=24 linked glucose substituted | Isoheptadecanoyllipoteichoic acid (n=24), linked, unsubstituted + 24 UDPglucose <=> 24 H+ + Isoheptadecanoyllipoteichoic acid (n=24), linked, glucose substituted + 24 UDP | cytosol | - | B791_RS0117445 or B791_RS0107390 | -
UAPGR: UDP-N-acetylenolpyruvoylglucosamine reductase | H+ + NADPH + UDP-N-acetyl-3-O-(1-carboxyvinyl)-D-glucosamine => NADP+ + UDP-N-acetylmuramate | cytosol | 1.1.1.158 | B791_RS0115400 or WP_017392176.1 | -
UAMAS: UDP-N-acetylmuramoyl-L-alanine synthetase | L-alanine + ATP + UDP-N-acetylmuramate => ADP + H+ + phosphate + UDP-N-acetylmuramoyl-L-alanine | cytosol | 6.3.2.8 | B791_RS0106295 or WP_017392285.1 | -
UAMAGS: UDP-N-acetylmuramoyl-L-alanyl-D-glutamate synthetase | ATP + D-Glutamate + UDP-N-acetylmuramoyl-L-alanine => ADP + H+ + phosphate + UDP-N-acetylmuramoyl-L-alanyl-D-glutamate | cytosol | 6.3.2.9 | WP_017391156.1 or B791_RS0107225 | -
AMAGLL: UDP-N-acetylmuramoyl-L-alanyl-D-glutamate:L-lysine ligase | ATP + L-lysine + UDP-N-acetylmuramoyl-L-alanyl-D-glutamate <=> ADP + H+ + phosphate + UDP-N-acetylmuramoyl-L-alanyl-alpha-D-glutamyl-L-lysine | cytosol | - | WP_017391670.1 or B791_RS0111465 | -
UAAGDS: UDP-N-acetylmuramoyl-L-alanyl-D-glutamyl-meso-2,6-diaminopimelate synthetase | meso-2,6-Diaminoheptanedioate + ATP + UDP-N-acetylmuramoyl-L-alanyl-D-glutamate => ADP + H+ + phosphate + UDP-N-acetylmuramoyl-L-alanyl-D-gamma-glutamyl-meso-2,6-diaminopimelate | cytosol | 6.3.2.13 | B791_RS0105405 | -
UGMDDS: UDP-N-acetylmuramoyl-L-alanyl-D-glutamyl-meso-2,6-diaminopimeloyl-D-alanyl-D-alanine synthetase | D-Alanyl-D-alanine + ATP + UDP-N-acetylmuramoyl-L-alanyl-D-gamma-glutamyl-meso-2,6-diaminopimelate => ADP + H+ + phosphate + UDP-N-acetylmuramoyl-L-alanyl-D-glutamyl-meso-2,6-diaminopimeloyl-D-alanyl-D-alanine | cytosol | 6.3.2.15 | - | -
PAPPT3: phospho-N-acetylmuramoyl-pentapeptide-transferase (meso-2,6-diaminopimelate) | Undecaprenyl phosphate + UDP-N-acetylmuramoyl-L-alanyl-D-glutamyl-meso-2,6-diaminopimeloyl-D-alanyl-D-alanine => Undecaprenyl-diphospho-N-acetylmuramoyl-L-alanyl-D-glutamyl-meso-2,6-diaminopimeloyl-D-alanyl-D-alanine + UMP | cytosol | 2.7.8.13 | mraY [WP_003653822.1] or B791_RS0105415 | -
UAGPT3: UDP-N-acetylglucosamine-N-acetylmuramyl-(pentapeptide)pyrophosphoryl-undecaprenol N-acetylglucosamine transferase | UDP-N-acetyl-alpha-D-glucosamine(2-) + Undecaprenyl-diphospho-N-acetylmuramoyl-L-alanyl-D-glutamyl-meso-2,6-diaminopimeloyl-D-alanyl-D-alanine => H+ + Undecaprenyl-diphospho-N-acetylmuramoyl-(N-acetylglucosamine)-L-ala-D-glu-meso-2,6-diaminopimeloyl-D-ala-D-ala + UDP | cytosol | 2.4.1.227 | WP_003654098.1 or B791_RS0106300 | -
GLNSP3: glutamine synthetase (uaagmda) | ATP + Ammonium + Undecaprenyl-diphospho-N-acetylmuramoyl-(N-acetylglucosamine)-L-ala-D-glu-meso-2,6-diaminopimeloyl-D-ala-D-ala => ADP + H+ + phosphate + Undecaprenyl-diphospho-N-acetylmuramoyl-(N-acetylglucosamine)-L-alanyl-D-glutaminyl-meso-2,6-diaminopimeloyl-D-alanyl-D-alanine | cytosol | 6.3.1.2 | B791_RS0113605 | -
PEPGLY: Peptidoglycan subunit synthesis | Peptidoglycan polymer (n-1 subunits) + H+ + Undecaprenyl-diphospho-N-acetylmuramoyl-(N-acetylglucosamine)-L-ala-D-glu-meso-2,6-diaminopimeloyl-D-ala-D-ala => Peptidoglycan polymer (n subunits) + CO2 + Undecaprenyl diphosphate | cytosol | - | B791_RS0105430 or B791_RS0113940 | -
UDCPDP: undecaprenyl-diphosphatase | H2O + Undecaprenyl diphosphate => H+ + phosphate + Undecaprenyl phosphate | cytosol | 3.6.1.27 | B791_RS0118180 or WP_017391203.1 or WP_017392517.1 | -
PAPPT2: phospho-N-acetylmuramoyl-pentapeptide-transferase (gamma-glutamate) | UDP-N-acetylmuramoyl-L-alanyl-gamma-D-glutamyl-L-lysyl-D-alanyl-D-alanine + Undecaprenyl phosphate => Undecaprenyl-diphospho-N-acetylmuramoyl-L-alanyl-gamma-D-glutamyl-L-lysyl-D-alanyl-D-alanine + UMP | cytosol | 2.7.8.13 | mraY [WP_003653822.1] or B791_RS0105415 | -
UAGPT2: UDP-N-acetylglucosamine-N-acetylmuramyl-(pentapeptide)pyrophosphoryl-undecaprenol N-acetylglucosamine transferase | Undecaprenyl-diphospho-N-acetylmuramoyl-L-alanyl-gamma-D-glutamyl-L-lysyl-D-alanyl-D-alanine + UDP-N-acetyl-alpha-D-glucosamine(2-) => H+ + Undecaprenyl-diphospho-N-acetylmuramoyl-(N-acetylglucosamine)-L-alanyl-gamma-D-glutamyl-L-lysyl-D-alanyl-D-alanine + UDP | cytosol | 2.4.1.227 | WP_003654098.1 or B791_RS0106300 | -
GLNSP2: glutamine synthetase (uaaGgla) | ATP + Ammonium + Undecaprenyl-diphospho-N-acetylmuramoyl-(N-acetylglucosamine)-L-alanyl-gamma-D-glutamyl-L-lysyl-D-alanyl-D-alanine => ADP + H+ + phosphate + Undecaprenyl-diphospho-N-acetylmuramoyl-(N-acetylglucosamine)-L-alanyl-D-isoglutaminyl-L-lysyl-D-alanyl-D-alanine | cytosol | 6.3.1.2 | B791_RS0113605 | -
UDCPDPS: Undecaprenyl diphosphate synthase | Farnesyl diphosphate + 8 Isopentenyl diphosphate => 8 Diphosphate + Undecaprenyl diphosphate | cytosol | 2.5.1.31 | B791_RS0115725 | -
URFGTT | 2-Octaprenyl-6-methoxy-1,4-benzoquinone + S-Adenosyl-L-methionine => 2-Octaprenyl-3-methyl-6-methoxy-1,4-benzoquinone + S-Adenosyl-L-homocysteine + H+ | cytosol | 2.1.1.- | 1221295.3.1786_13.peg | -

Genes: WP_017391914.1, B791_RS0113485, WP_017391670.1, B791_RS0111465, B791_RS0105415, mraY, B791_RS0115015, B791_RS0115010, WP_017391897.1, B791_RS0113330, B791_RS0118435, WP_017392555.1, 1221295.3.1290_5_4.peg, B791_RS0113605, B791_RS0100395, B791_RS0105430, B791_RS0113940, 1221295.3.1210_3.peg, B791_RS0117445, B791_RS0107390, B791_RS0105405, WP_003654098.1, B791_RS0106300, WP_017391156.1, B791_RS0107225, B791_RS0106295, WP_017392285.1, B791_RS0115400, WP_017392176.1, B791_RS0118180, WP_017391203.1, WP_017392517.1, B791_RS0115725, 1221295.3.1786_13.peg